reduced_model_S10 (LewisLabUCSD/iCHO3K): KERATAN SULFATE METABOLISM
Organism: an organism or community that the file does not name
75 reactions and 12 genes.

1. alpha-fucosidase, lysosomal (FUCASE2ly)
   h2o + keratan sulfate i → l-fucose + keratan sulfate i, degradation product 1  (lysosome)
   Genes: Fuca1

2. glycosylasparaginase, lysosomal (GASNASE3ly)
   h2o + keratan sulfate i, degradation product 1 → protein-linked asparagine residue (n-glycosylation site) + keratan sulfate i, degradation product 2  (lysosome)
   Genes: Aga

3. endo-beta-N-acetylglucosaminidase, lysosomal (ENGASE3ly)
   h2o + keratan sulfate i, degradation product 2 → n-acetyl-d-glucosamine + keratan sulfate i, degradation product 3  (lysosome)

4. sialidase, lysosomal (SIAASE2ly)
   h2o + keratan sulfate i, degradation product 3 → n-acetylneuraminate + keratan sulfate i, degradation product 4  (lysosome)
   Genes: Ctsa and Glb1 and Galns and Neu1

5. galactose-6-sulfate sulfatase, lysosomal (S6TASE10ly)
   h2o + keratan sulfate i, degradation product 4 → proton + sulfate + keratan sulfate i, degradation product 5  (lysosome)
   Genes: Ctsa and Glb1 and Galns and Neu1

6. beta-galactosidase, lysosomal (GALASE3ly)
   2 h2o + keratan sulfate i, degradation product 5 → 2 d-galactose + keratan sulfate i, degradation product 6  (lysosome)
   Genes: (Ctsa and Glb1 and Galns and Neu1) or (Ctsa and Glb1)

7. Beta-N-Acetylhexosaminidase A, Lysosomal (NACHEXA9ly)
   3 h2o + keratan sulfate i, degradation product 6 → 2 n-acetyl-d-glucosamine + proton + sulfate + keratan sulfate i, degradation product 8  (lysosome)
   Genes: Hexa or (Hexa and LOC100756663 and LOC100756951 and LOC100766960)

8. beta-galactosidase, lysosomal (GALASE4ly)
   h2o + keratan sulfate i, degradation product 8 → d-galactose + keratan sulfate i, degradation product 9  (lysosome)
   Genes: (Ctsa and Glb1 and Galns and Neu1) or (Ctsa and Glb1)

9. Beta-N-Acetylhexosaminidase A, Lysosomal (NACHEXA10ly)
   2 h2o + keratan sulfate i, degradation product 9 → n-acetyl-d-glucosamine + proton + keratan sulfate i, degradation product 11 + sulfate  (lysosome)
   Genes: Hexa or (Hexa and LOC100756663 and LOC100756951 and LOC100766960)

10. beta-galactosidase, lysosomal (GALASE5ly)
   h2o + keratan sulfate i, degradation product 11 → d-galactose + keratan sulfate i, degradation product 12  (lysosome)
   Genes: (Ctsa and Glb1 and Galns and Neu1) or (Ctsa and Glb1)

11. Beta-N-Acetylhexosaminidase A, Lysosomal (NACHEXA11ly)
   2 h2o + keratan sulfate i, degradation product 12 → n-acetyl-d-glucosamine + proton + sulfate + keratan sulfate i, degradation product 14  (lysosome)
   Genes: Hexa or (Hexa and LOC100756663 and LOC100756951 and LOC100766960)

12. beta-galactosidase, lysosomal (GALASE6ly)
   h2o + keratan sulfate i, degradation product 14 → d-galactose + keratan sulfate i, degradation product 15  (lysosome)
   Genes: (Ctsa and Glb1 and Galns and Neu1) or (Ctsa and Glb1)

13. Beta-N-Acetylhexosaminidase A, Lysosomal (NACHEXA12ly)
   2 h2o + keratan sulfate i, degradation product 15 → n-acetyl-d-glucosamine + proton + sulfate + keratan sulfate i, degradation product 17  (lysosome)
   Genes: Hexa or (Hexa and LOC100756663 and LOC100756951 and LOC100766960)

14. beta-galactosidase, lysosomal (GALASE7ly)
   h2o + keratan sulfate i, degradation product 17 → d-galactose + keratan sulfate i, degradation product 18  (lysosome)
   Genes: (Ctsa and Glb1 and Galns and Neu1) or (Ctsa and Glb1)

15. Beta-N-Acetylhexosaminidase A, Lysosomal (NACHEXA13ly)
   2 h2o + keratan sulfate i, degradation product 18 → n-acetyl-d-glucosamine + proton + sulfate + keratan sulfate i, degradation product 20  (lysosome)
   Genes: Hexa or (Hexa and LOC100756663 and LOC100756951 and LOC100766960)

16. beta-galactosidase, lysosomal (GALASE8ly)
   h2o + keratan sulfate i, degradation product 20 → d-galactose + keratan sulfate i, degradation product 21  (lysosome)
   Genes: (Ctsa and Glb1 and Galns and Neu1) or (Ctsa and Glb1)

17. Beta-N-Acetylhexosaminidase A, Lysosomal (NACHEXA14ly)
   2 h2o + keratan sulfate i, degradation product 21 → n-acetyl-d-glucosamine + proton + sulfate + keratan sulfate i, degradation product 23  (lysosome)
   Genes: Hexa or (Hexa and LOC100756663 and LOC100756951 and LOC100766960)

18. beta-galactosidase, lysosomal (GALASE9ly)
   h2o + keratan sulfate i, degradation product 23 → d-galactose + keratan sulfate i, degradation product 24  (lysosome)
   Genes: (Ctsa and Glb1 and Galns and Neu1) or (Ctsa and Glb1)

19. Beta-N-Acetylhexosaminidase A, Lysosomal (NACHEXA15ly)
   2 h2o + keratan sulfate i, degradation product 24 → n-acetyl-d-glucosamine + proton + sulfate + keratan sulfate i, degradation product 26  (lysosome)
   Genes: Hexa or (Hexa and LOC100756663 and LOC100756951 and LOC100766960)

20. beta-galactosidase, lysosomal (GALASE10ly)
   h2o + keratan sulfate i, degradation product 26 → d-galactose + keratan sulfate i, degradation product 27  (lysosome)
   Genes: (Ctsa and Glb1 and Galns and Neu1) or (Ctsa and Glb1)

21. Beta-N-Acetylhexosaminidase A, Lysosomal (NACHEXA16ly)
   2 h2o + keratan sulfate i, degradation product 27 → n-acetyl-d-glucosamine + proton + sulfate + keratan sulfate i, degradation product 29  (lysosome)
   Genes: Hexa or (Hexa and LOC100756663 and LOC100756951 and LOC100766960)

22. beta-galactosidase, lysosomal (GALASE11ly)
   h2o + keratan sulfate i, degradation product 29 → d-galactose + keratan sulfate i, degradation product 30  (lysosome)
   Genes: (Ctsa and Glb1 and Galns and Neu1) or (Ctsa and Glb1)

23. Beta-N-Acetylhexosaminidase A, Lysosomal (NACHEXA17ly)
   2 h2o + keratan sulfate i, degradation product 30 → n-acetyl-d-glucosamine + proton + sulfate + keratan sulfate i, degradation product 32  (lysosome)
   Genes: Hexa or (Hexa and LOC100756663 and LOC100756951 and LOC100766960)

24. beta-galactosidase, lysosomal (GALASE12ly)
   h2o + keratan sulfate i, degradation product 32 → d-galactose + keratan sulfate i, degradation product 33  (lysosome)
   Genes: (Ctsa and Glb1 and Galns and Neu1) or (Ctsa and Glb1)

25. Beta-N-Acetylhexosaminidase A, Lysosomal (NACHEXA18ly)
   2 h2o + keratan sulfate i, degradation product 33 → n-acetyl-d-glucosamine + proton + sulfate + keratan sulfate i, degradation product 35  (lysosome)
   Genes: Hexa or (Hexa and LOC100756663 and LOC100756951 and LOC100766960)

26. beta-galactosidase, lysosomal (GALASE13ly)
   h2o + keratan sulfate i, degradation product 35 → d-galactose + keratan sulfate i, degradation product 36  (lysosome)
   Genes: (Ctsa and Glb1 and Galns and Neu1) or (Ctsa and Glb1)

27. Beta-N-Acetylhexosaminidase A, Lysosomal (NACHEXA19ly)
   2 h2o + keratan sulfate i, degradation product 36 → n-acetyl-d-glucosamine + proton + sulfate + keratan sulfate i, degradation product 38  (lysosome)
   Genes: Hexa or (Hexa and LOC100756663 and LOC100756951 and LOC100766960)

28. beta-galactosidase, lysosomal (GALASE14ly)
   h2o + keratan sulfate i, degradation product 38 → d-galactose + keratan sulfate i, degradation product 39  (lysosome)
   Genes: (Ctsa and Glb1 and Galns and Neu1) or (Ctsa and Glb1)

29. beta-N-acetylhexosaminidase, lysosomal (NACHEX21ly)
   h2o + keratan sulfate i, degradation product 39 → n-acetyl-d-glucosamine + keratan sulfate i, degradation product 40  (lysosome)
   Genes: (Hexa and (LOC100756663 or LOC100756951 or LOC100766960)) or Hexa or LOC100756663 or LOC100756951 or LOC100766960

30. beta-galactosidase, lysosomal (GALASE15ly)
   h2o + keratan sulfate i, degradation product 40 → d-galactose + keratan sulfate i, degradation product 41  (lysosome)
   Genes: (Ctsa and Glb1 and Galns and Neu1) or (Ctsa and Glb1)

31. beta-N-acetylhexosaminidase, lysosomal (NACHEX22ly)
   h2o + keratan sulfate i, degradation product 41 → n-acetyl-d-glucosamine + (alpha-d-mannosyl)2-beta-d-mannosyl-n-acetylglucosamine  (lysosome)
   Genes: (Hexa and (LOC100756663 or LOC100756951 or LOC100766960)) or Hexa or LOC100756663 or LOC100756951 or LOC100766960

32. galactose-6-sulfate sulfatase, lysosomal (S6TASE22ly)
   h2o + keratan sulfate ii (core 2-linked), degradation product 1 ⇌ proton + sulfate + keratan sulfate ii (core 2-linked), degradation product 2  (lysosome)
   Genes: Ctsa and Glb1 and Galns and Neu1

33. beta-galactosidase, lysosomal (GALASE16ly)
   2 h2o + keratan sulfate ii (core 2-linked), degradation product 2 → 2 d-galactose + keratan sulfate ii (core 2-linked), degradation product 3  (lysosome)
   Genes: (Ctsa and Glb1 and Galns and Neu1) or (Ctsa and Glb1)

34. Beta-N-Acetylhexosaminidase A, Lysosomal (NACHEXA20ly)
   2 h2o + keratan sulfate ii (core 2-linked), degradation product 3 → n-acetyl-d-glucosamine + proton + sulfate + keratan sulfate ii (core 2-linked), degradation product 5  (lysosome)
   Genes: Hexa or (Hexa and LOC100756663 and LOC100756951 and LOC100766960)

35. beta-galactosidase, lysosomal (GALASE17ly)
   h2o + keratan sulfate ii (core 2-linked), degradation product 5 → d-galactose + keratan sulfate ii (core 2-linked), degradation product 6  (lysosome)
   Genes: (Ctsa and Glb1 and Galns and Neu1) or (Ctsa and Glb1)

36. Beta-N-Acetylhexosaminidase A, Lysosomal (NACHEXA21ly)
   2 h2o + keratan sulfate ii (core 2-linked), degradation product 6 → n-acetyl-d-glucosamine + proton + sulfate + keratan sulfate ii (core 2-linked), degradation product 8  (lysosome)
   Genes: Hexa or (Hexa and LOC100756663 and LOC100756951 and LOC100766960)

37. beta-galactosidase, lysosomal (GALASE18ly)
   h2o + keratan sulfate ii (core 2-linked), degradation product 8 → d-galactose + keratan sulfate ii (core 2-linked), degradation product 9  (lysosome)
   Genes: (Ctsa and Glb1 and Galns and Neu1) or (Ctsa and Glb1)

38. beta-N-acetylhexosaminidase, lysosomal (NACHEX25ly)
   h2o + keratan sulfate ii (core 2-linked), degradation product 9 → n-acetyl-d-glucosamine + f1alpha  (lysosome)
   Genes: (Hexa and (LOC100756663 or LOC100756951 or LOC100766960)) or Hexa or LOC100756663 or LOC100756951 or LOC100766960

39. beta-galactosidase, lysosomal (GALASE19ly)
   h2o + f1alpha → d-galactose + core6 g  (lysosome)
   Genes: (Ctsa and Glb1 and Galns and Neu1) or (Ctsa and Glb1)

40. N-acetylglucosaminidase, lysosomal (NAGLCAly)
   h2o + core6 g → n-acetyl-d-glucosamine + tn antigen g  (lysosome)

41. Alpha-N-Acetylgalactosaminidase (HMR_7469)
   proton + tn antigen g + udp c9h11n2o12p2 → protein-linked serine residue (glycosaminoglycan attachment site) + udp-n-acetyl-d-galactosamine  (lysosome)
   Genes: Naga

42. N-acetylgalactosaminidase, alpha- (NAGA2ly)
   proton + tn antigen g + udp c9h11n2o12p2 → udp-n-acetyl-d-galactosamine + protein-linked serine or threonine residue (o-glycosylation site)  (lysosome)
   Genes: Naga

43. N-acetylglucosamine-6-sulfatase, lysosomal (S6TASE23ly)
   h2o + keratan sulfate ii (core 2-linked), degradation product 3 ⇌ proton + sulfate + keratan sulfate ii (core 2-linked), degradation product 4  (lysosome)
   Genes: Gns

44. beta-N-acetylhexosaminidase, lysosomal (NACHEX23ly)
   h2o + keratan sulfate ii (core 2-linked), degradation product 4 → n-acetyl-d-glucosamine + keratan sulfate ii (core 2-linked), degradation product 5  (lysosome)
   Genes: (Hexa and (LOC100756663 or LOC100756951 or LOC100766960)) or Hexa or LOC100756663 or LOC100756951 or LOC100766960

45. N-acetylglucosamine-6-sulfatase, lysosomal (S6TASE24ly)
   h2o + keratan sulfate ii (core 2-linked), degradation product 6 ⇌ proton + sulfate + keratan sulfate ii (core 2-linked), degradation product 7  (lysosome)
   Genes: Gns

46. beta-N-acetylhexosaminidase, lysosomal (NACHEX24ly)
   h2o + keratan sulfate ii (core 2-linked), degradation product 7 → n-acetyl-d-glucosamine + keratan sulfate ii (core 2-linked), degradation product 8  (lysosome)
   Genes: (Hexa and (LOC100756663 or LOC100756951 or LOC100766960)) or Hexa or LOC100756663 or LOC100756951 or LOC100766960

47. galactose-6-sulfate sulfatase, lysosomal (S6TASE25ly)
   h2o + keratan sulfate ii (core 4-linked), degradation product 1 ⇌ proton + sulfate + keratan sulfate ii (core 4-linked), degradation product 2  (lysosome)
   Genes: Ctsa and Glb1 and Galns and Neu1

48. beta-galactosidase, lysosomal (GALASE20ly)
   2 h2o + keratan sulfate ii (core 4-linked), degradation product 2 → 2 d-galactose + keratan sulfate ii (core 4-linked), degradation product 3  (lysosome)
   Genes: (Ctsa and Glb1 and Galns and Neu1) or (Ctsa and Glb1)

49. Beta-N-Acetylhexosaminidase A, Lysosomal (NACHEXA22ly)
   3 h2o + keratan sulfate ii (core 4-linked), degradation product 3 → 2 n-acetyl-d-glucosamine + proton + sulfate + keratan sulfate ii (core 2-linked), degradation product 5  (lysosome)
   Genes: Hexa or (Hexa and LOC100756663 and LOC100756951 and LOC100766960)

50. N-acetylglucosamine-6-sulfatase, lysosomal (S6TASE26ly)
   h2o + keratan sulfate ii (core 4-linked), degradation product 3 ⇌ proton + sulfate + keratan sulfate ii (core 4-linked), degradation product 4  (lysosome)
   Genes: Gns

51. beta-N-acetylhexosaminidase, lysosomal (NACHEX26ly)
   2 h2o + keratan sulfate ii (core 4-linked), degradation product 4 → 2 n-acetyl-d-glucosamine + keratan sulfate ii (core 2-linked), degradation product 5  (lysosome)
   Genes: (Hexa and (LOC100756663 or LOC100756951 or LOC100766960)) or Hexa or LOC100756663 or LOC100756951 or LOC100766960

52. N-acetylglucosamine-6-sulfatase, lysosomal (S6TASE21ly)
   h2o + keratan sulfate i, degradation product 36 → proton + sulfate + keratan sulfate i, degradation product 37  (lysosome)
   Genes: Gns

53. beta-N-acetylhexosaminidase, lysosomal (NACHEX20ly)
   h2o + keratan sulfate i, degradation product 37 → n-acetyl-d-glucosamine + keratan sulfate i, degradation product 38  (lysosome)
   Genes: (Hexa and (LOC100756663 or LOC100756951 or LOC100766960)) or Hexa or LOC100756663 or LOC100756951 or LOC100766960

54. N-acetylglucosamine-6-sulfatase, lysosomal (S6TASE20ly)
   h2o + keratan sulfate i, degradation product 33 → proton + sulfate + keratan sulfate i, degradation product 34  (lysosome)
   Genes: Gns

55. beta-N-acetylhexosaminidase, lysosomal (NACHEX19ly)
   h2o + keratan sulfate i, degradation product 34 → n-acetyl-d-glucosamine + keratan sulfate i, degradation product 35  (lysosome)
   Genes: (Hexa and (LOC100756663 or LOC100756951 or LOC100766960)) or Hexa or LOC100756663 or LOC100756951 or LOC100766960

56. N-acetylglucosamine-6-sulfatase, lysosomal (S6TASE19ly)
   h2o + keratan sulfate i, degradation product 30 → proton + sulfate + keratan sulfate i, degradation product 31  (lysosome)
   Genes: Gns

57. beta-N-acetylhexosaminidase, lysosomal (NACHEX18ly)
   h2o + keratan sulfate i, degradation product 31 → n-acetyl-d-glucosamine + keratan sulfate i, degradation product 32  (lysosome)
   Genes: (Hexa and (LOC100756663 or LOC100756951 or LOC100766960)) or Hexa or LOC100756663 or LOC100756951 or LOC100766960

58. N-acetylglucosamine-6-sulfatase, lysosomal (S6TASE18ly)
   h2o + keratan sulfate i, degradation product 27 → proton + sulfate + keratan sulfate i, degradation product 28  (lysosome)
   Genes: Gns

59. beta-N-acetylhexosaminidase, lysosomal (NACHEX17ly)
   h2o + keratan sulfate i, degradation product 28 → n-acetyl-d-glucosamine + keratan sulfate i, degradation product 29  (lysosome)
   Genes: (Hexa and (LOC100756663 or LOC100756951 or LOC100766960)) or Hexa or LOC100756663 or LOC100756951 or LOC100766960

60. N-acetylglucosamine-6-sulfatase, lysosomal (S6TASE17ly)
   h2o + keratan sulfate i, degradation product 24 → proton + sulfate + keratan sulfate i, degradation product 25  (lysosome)
   Genes: Gns

61. beta-N-acetylhexosaminidase, lysosomal (NACHEX16ly)
   h2o + keratan sulfate i, degradation product 25 → n-acetyl-d-glucosamine + keratan sulfate i, degradation product 26  (lysosome)
   Genes: (Hexa and (LOC100756663 or LOC100756951 or LOC100766960)) or Hexa or LOC100756663 or LOC100756951 or LOC100766960

62. N-acetylglucosamine-6-sulfatase, lysosomal (S6TASE16ly)
   h2o + keratan sulfate i, degradation product 21 → proton + sulfate + keratan sulfate i, degradation product 22  (lysosome)
   Genes: Gns

63. beta-N-acetylhexosaminidase, lysosomal (NACHEX15ly)
   h2o + keratan sulfate i, degradation product 22 → n-acetyl-d-glucosamine + keratan sulfate i, degradation product 23  (lysosome)
   Genes: (Hexa and (LOC100756663 or LOC100756951 or LOC100766960)) or Hexa or LOC100756663 or LOC100756951 or LOC100766960

64. N-acetylglucosamine-6-sulfatase, lysosomal (S6TASE15ly)
   h2o + keratan sulfate i, degradation product 18 → proton + sulfate + keratan sulfate i, degradation product 19  (lysosome)
   Genes: Gns

65. beta-N-acetylhexosaminidase, lysosomal (NACHEX14ly)
   h2o + keratan sulfate i, degradation product 19 → n-acetyl-d-glucosamine + keratan sulfate i, degradation product 20  (lysosome)
   Genes: (Hexa and (LOC100756663 or LOC100756951 or LOC100766960)) or Hexa or LOC100756663 or LOC100756951 or LOC100766960

66. N-acetylglucosamine-6-sulfatase, lysosomal (S6TASE14ly)
   h2o + keratan sulfate i, degradation product 15 → proton + sulfate + keratan sulfate i, degradation product 16  (lysosome)
   Genes: Gns

67. beta-N-acetylhexosaminidase, lysosomal (NACHEX13ly)
   h2o + keratan sulfate i, degradation product 16 → n-acetyl-d-glucosamine + keratan sulfate i, degradation product 17  (lysosome)
   Genes: (Hexa and (LOC100756663 or LOC100756951 or LOC100766960)) or Hexa or LOC100756663 or LOC100756951 or LOC100766960

68. N-acetylglucosamine-6-sulfatase, lysosomal (S6TASE13ly)
   h2o + keratan sulfate i, degradation product 12 → proton + sulfate + keratan sulfate i, degradation product 13  (lysosome)
   Genes: Gns

69. beta-N-acetylhexosaminidase, lysosomal (NACHEX12ly)
   h2o + keratan sulfate i, degradation product 13 → n-acetyl-d-glucosamine + keratan sulfate i, degradation product 14  (lysosome)
   Genes: (Hexa and (LOC100756663 or LOC100756951 or LOC100766960)) or Hexa or LOC100756663 or LOC100756951 or LOC100766960

70. N-acetylglucosamine-6-sulfatase, lysosomal (S6TASE12ly)
   h2o + keratan sulfate i, degradation product 9 → proton + sulfate + keratan sulfate i, degradation product 10  (lysosome)
   Genes: Gns

71. beta-N-acetylhexosaminidase, lysosomal (NACHEX11ly)
   h2o + keratan sulfate i, degradation product 10 → n-acetyl-d-glucosamine + keratan sulfate i, degradation product 11  (lysosome)
   Genes: (Hexa and (LOC100756663 or LOC100756951 or LOC100766960)) or Hexa or LOC100756663 or LOC100756951 or LOC100766960

72. N-acetylglucosamine-6-sulfatase, lysosomal (S6TASE11ly)
   h2o + keratan sulfate i, degradation product 6 → proton + sulfate + keratan sulfate i, degradation product 7  (lysosome)
   Genes: Gns

73. beta-N-acetylhexosaminidase, lysosomal (NACHEX10ly)
   2 h2o + keratan sulfate i, degradation product 7 → 2 n-acetyl-d-glucosamine + keratan sulfate i, degradation product 8  (lysosome)
   Genes: (Hexa and (LOC100756663 or LOC100756951 or LOC100766960)) or Hexa or LOC100756663 or LOC100756951 or LOC100766960

74. sialidase, lysosomal (SIAASE3ly)
   h2o + keratan sulfate ii (core 2-linked) → n-acetylneuraminate + keratan sulfate ii (core 2-linked), degradation product 1  (lysosome)
   Genes: Ctsa and Glb1 and Galns and Neu1

75. sialidase, lysosomal (SIAASE4ly)
   h2o + keratan sulfate ii (core 4-linked) → n-acetylneuraminate + keratan sulfate ii (core 4-linked), degradation product 1  (lysosome)
   Genes: Ctsa and Glb1 and Galns and Neu1

Genes: Naga, Hexa, LOC100756663, LOC100756951, LOC100766960, Fuca1, Ctsa, Glb1, Galns, Neu1, Aga, Gns